Fructose and mannose metabolism in Acinetobacter baumannii AB TG2026
Subsystem of AGORA2 Acinetobacter baumannii AB TG2026, a genome-scale metabolic model of Acinetobacter baumannii AB TG2026, version 2.01. It holds 3 reactions and 4 genes.

1. D-Fructose 1-Phosphate D-Glyceraldehyde-3-Phosphate-Lyase (FBA2), EC 4.1.2.13
   D-Fructose 1-phosphate <-> Dihydroxyacetone phosphate + D-Glyceraldehyde  (cytosol)
   Genes: B774_RS0111040

2. Phosphomannomutase (PMANM), EC 5.4.2.8
   D-Mannose 1-phosphate <-> D-Mannose 6-phosphate  (cytosol)
   Genes: B774_RS0101780 or B774_RS0107855

3. Mannose-6-Phosphate Isomerase (MAN6PI), EC 5.3.1.8
   D-Mannose 6-phosphate <-> D-Fructose 6-phosphate  (cytosol)
   Genes: B774_RS0121380